One subsystem of DL (cumbof/muODE), a genome-scale metabolic model of an organism or community that the file does not name: 8 reactions and 6 genes.

- H2O + 2 ATP + L-Glutamine + H2CO3 => Phosphate + 2 H+ + 2 ADP + L-Glutamate + Carbamoylphosphate in the cytosol. hydrogen-carbonate:L-glutamine amido-ligase (ADP-forming, carbamate-phosphorylating) (EC 6.3.5.5), encoded by CP102280_1_1171 and CP102280_1_1172.
- Carbamoylphosphate + L-Aspartate <=> Phosphate + H+ + N-Carbamoyl-L-aspartate in the cytosol. Carbamoyl-phosphate:L-aspartate carbamoyltransferase (EC 2.1.3.2), encoded by CP102280_1_1231.
- H2O + S-Dihydroorotate <=> H+ + N-Carbamoyl-L-aspartate in the cytosol. (S)-Dihydroorotate amidohydrolase (EC 3.5.2.3), encoded by CP102280_1_668.
- 2 ATP + NH3 + H2CO3 => Phosphate + 2 H+ + 2 ADP + Carbamoylphosphate in the cytosol. rxn07456 (EC 6.3.5.5), encoded by CP102280_1_1171 and CP102280_1_1172.
- S-Dihydroorotate + Ubiquinone-8 => Orotate + Ubiquinol-8 in the cytosol. (S)-dihydroorotate:quinone oxidoreductase (EC 1.3.98.1), no gene assigned.
- PRPP + Orotate => PPi + H+ + Orotidylic acid in the cytosol. Orotidine-5'-phosphate:diphosphate phospho-alpha-D-ribosyl-transferase (EC 2.4.2.10), encoded by CP102280_1_1860.
- H+ + Orotidylic acid => CO2 + UMP in the cytosol. orotidine-5'-phosphate carboxy-lyase (UMP-forming) (EC 4.1.1.23), encoded by CP102280_1_1865.
- PRPP + 5-FU => PPi + 5-Fluorouridine monophosphate in the cytosol. 5-fluorouridine monophosphate:diphosphate phospho-alpha-D-ribosyl-transferase (EC 2.4.2.10), encoded by CP102280_1_1860.

Genes: CP102280_1_1171, CP102280_1_1172, CP102280_1_1865, CP102280_1_1231, CP102280_1_1860, CP102280_1_668

Subsystem: UMP biosynthesis I